AGORA2 Escherichia coli KTE175: Taurine and hypotaurine metabolism
Organism: Escherichia coli KTE175
3 reactions and 7 genes.

1. 3-Sulfoalanine Carboxy-Lyase, EC 4.1.1.15, 4.1.1.29
   L-cysteate(1-) + proton => Carbon dioxide + Taurine  (cytosol)
   Genes: WP_001295380.1 or WP_000978630.1

2. L-arginine:taurine amidinotransferase
   L-arginine + Taurine <=> Ornithine + Taurocyamine  (cytosol)
   Genes: A135_RS00115 or A135_RS08070 or A135_RS17325 or A135_RS21320

3. Hypotaurine:NAD+ Oxidoreductase
   Water + Hypotaurine + Nicotinamide adenine dinucleotide <=> proton + Nicotinamide adenine dinucleotide - reduced + Taurine  (cytosol)
   Genes: WP_000160794.1